One subsystem of 1653434.0 (lanl/friendlyNets), a genome-scale metabolic model of Sellimonas intestinalis: 39 reactions and 28 genes.
The model file names no subsystems; reactions are grouped by the subsystem or pathway that their identifiers have in BiGG, VMH, KEGG or MetaCyc, so a group may be only a fragment of its pathway.

1. ATP:CMP phosphotransferase, EC 2.7.4.14, 2.7.4.25
   ATP + CMP + H+ <=> ADP + CDP  (cytosol)
   Genes: UOX61365.1 or UOX61902.1 or UOX62137.1

2. ATP:CDP phosphotransferase, EC 2.7.4.6
   ATP + CDP => ADP + CTP  (cytosol)

3. 2'-Deoxyuridine 5'-triphosphate:oxydized-thioredoxin 2'-oxidoreductase, EC 1.17.4.2
   trdrd + CTP => trdox + H2O + dCTP  (cytosol)
   Genes: UOX62464.1 or UOX63589.1

4. dCTP:cytidine 5'-phosphotransferase, EC 2.7.1.48
   dCTP + Cytidine <=> CMP + H+ + dCDP  (cytosol)
   Genes: UOX61599.1

5. ATP:dCMP phosphotransferase, EC 2.7.4.14, 2.7.4.25
   dCMP + ATP + H+ <=> dCDP + ADP  (cytosol)
   Genes: UOX61365.1 or UOX61902.1 or UOX62137.1

6. dCTP:uridine 5'-phosphotransferase, EC 2.7.1.48
   Uridine + dCTP <=> H+ + UMP + dCDP  (cytosol)
   Genes: UOX61599.1

7. dATP:uridine 5'-phosphotransferase, EC 2.7.1.48
   dATP + Uridine <=> dADP + H+ + UMP  (cytosol)
   Genes: UOX61599.1

8. dGTP:uridine 5'-phosphotransferase, EC 2.7.1.48
   dGTP + Uridine <=> H+ + UMP + dGDP  (cytosol)
   Genes: UOX61599.1

9. ATP:UMP phosphotransferase, EC 2.7.4.14, 2.7.4.22, 2.7.4.4
   ATP + H+ + UMP <=> ADP + UDP  (cytosol)
   Genes: UOX61765.1

10. dUTP:uridine 5'-phosphotransferase, EC 2.7.1.48
   Uridine + dUTP <=> H+ + UMP + dUDP  (cytosol)
   Genes: UOX61599.1

11. dUTP:cytidine 5'-phosphotransferase, EC 2.7.1.48
   dUTP + Cytidine <=> dUDP + CMP + H+  (cytosol)
   Genes: UOX61599.1

12. ATP:dUMP phosphotransferase, EC 2.7.4.4, 2.7.4.9
   ATP + H+ + dUMP <=> ADP + dUDP  (cytosol)
   Genes: UOX63066.1

13. dGTP:cytidine 5'-phosphotransferase, EC 2.7.1.48
   dGTP + Cytidine <=> CMP + H+ + dGDP  (cytosol)
   Genes: UOX61599.1

14. dATP:cytidine 5'-phosphotransferase, EC 2.7.1.48
   dATP + Cytidine <=> CMP + H+ + dADP  (cytosol)
   Genes: UOX61599.1

15. NADPH:oxidized-thioredoxin oxidoreductase, EC 1.6.4.5, 1.8.1.9
   NADPH + H+ + trdox <=> NADP + trdrd  (cytosol)
   Genes: UOX61594.1 or UOX61787.1

16. 2'-Deoxyuridine 5'-triphosphate:oxydized-thioredoxin 2'-oxidoreductase, EC 1.17.4.2
   UTP + trdrd => H2O + dUTP + trdox  (cytosol)
   Genes: UOX62464.1 or UOX63589.1

17. dUTP nucleotidohydrolase, EC 3.6.1.19, 3.6.1.23
   H2O + dUTP => PPi + 2 H+ + dUMP  (cytosol)
   Genes: UOX63999.1

18. 5,10-Methylenetetrahydrofolate:dUMP C-methyltransferase, EC 2.1.1.45
   5-10-Methylenetetrahydrofolate + dUMP => dTMP + Dihydrofolate  (cytosol)
   Genes: UOX61432.1

19. ATP:dTMP phosphotransferase, EC 2.7.4.12, 2.7.4.13, 2.7.4.9
   dTMP + ATP + H+ <=> ADP + dTDP  (cytosol)
   Genes: UOX63066.1

20. ATP:dTDP phosphotransferase, EC 2.7.4.6
   ATP + dTDP => ADP + TTP  (cytosol)

21. dTTP:uridine 5'-phosphotransferase, EC 2.7.1.48
   Uridine + TTP => H+ + UMP + dTDP  (cytosol)
   Genes: UOX61599.1

22. dTTP:cytidine 5'-phosphotransferase, EC 2.7.1.48
   TTP + Cytidine => CMP + H+ + dTDP  (cytosol)
   Genes: UOX61599.1

23. dCMP aminohydrolase, EC 3.5.4.12
   H2O + H+ + dCMP => dUMP + NH3  (cytosol)
   Genes: UOX63223.1

24. (S)-Dihydroorotate amidohydrolase, EC 3.5.2.3
   S-Dihydroorotate + H2O <=> N-Carbamoyl-L-aspartate + H+  (cytosol)
   Genes: UOX63864.1

25. P1,P4-bis(5'-uridyl)-tetraphosphate uridylohydrolase, EC 3.6.1.17
   UppppU + H2O => UTP + H+ + UMP  (cytosol)
   Genes: UOX63251.1

26. UTP:uridine 5'-phosphotransferase, EC 2.7.1.48
   UTP + Uridine => UDP + H+ + UMP  (cytosol)
   Genes: UOX61599.1

27. UTP:L-glutamine amido-ligase (ADP-forming), EC 6.3.4.2
   H2O + ATP + L-Glutamine + UTP => ADP + Phosphate + L-Glutamate + CTP + 2 H+  (cytosol)
   Genes: UOX62487.1

28. UTP:ammonia ligase(ADP-forming), EC 6.3.4.2
   ATP + NH3 + UTP => ADP + Phosphate + CTP + 2 H+  (cytosol)
   Genes: UOX62487.1

29. hydrogen-carbonate:L-glutamine amido-ligase (ADP-forming, carbamate-phosphorylating), EC 6.3.5.5
   H2O + 2 ATP + L-Glutamine + H2CO3 => 2 ADP + Phosphate + L-Glutamate + 2 H+ + Carbamoylphosphate  (cytosol)
   Genes: UOX61774.1 and UOX61773.1

30. Carbamoyl-phosphate:L-aspartate carbamoyltransferase, EC 2.1.3.2
   L-Aspartate + Carbamoylphosphate => Phosphate + H+ + N-Carbamoyl-L-aspartate  (cytosol)
   Genes: UOX61624.1 or UOX61625.1

31. (S)-dihydroorotate:NAD+ oxidoreductase, EC 1.3.1.14, 1.3.3.2
   NAD + S-Dihydroorotate <=> NADH + H+ + Orotate  (cytosol)
   Genes: UOX63866.1 or UOX63867.1

32. Orotidine-5'-phosphate:diphosphate phospho-alpha-D-ribosyl-transferase, EC 2.4.2.10
   Orotate + PRPP => PPi + H+ + Orotidylic acid  (cytosol)
   Genes: UOX63872.1

33. orotidine-5'-phosphate carboxy-lyase (UMP-forming), EC 4.1.1.23
   Orotidylic acid + H+ => UMP + CO2  (cytosol)
   Genes: UOX63865.1

34. Deoxycytidine aminohydrolase, EC 3.5.4.14, 3.5.4.5
   Deoxycytidine + H2O + H+ => Deoxyuridine + NH3  (cytosol)
   Genes: UOX63410.1

35. deoxyuridine:orthophosphate 2-deoxy-D-ribosyltransferase, EC 2.4.2.1, 2.4.2.23, 2.4.2.3
   Phosphate + Deoxyuridine <=> Uracil + deoxyribose-1-phosphate  (cytosol)
   Genes: UOX63412.1

36. UMP:diphosphate phospho-alpha-D-ribosyltransferase, EC 2.4.2.9
   Uracil + PRPP => PPi + H+ + UMP  (cytosol)
   Genes: UOX63222.1

37. Uridine:phosphate alpha-D-ribosyltransferase, EC 2.4.2.2, 2.4.2.3
   Phosphate + Uridine <=> Uracil + Ribose 1-phosphate  (cytosol)
   Genes: UOX63409.1

38. Cytidine aminohydrolase, EC 3.5.4.5
   H2O + H+ + Cytidine => NH3 + Uridine  (cytosol)
   Genes: UOX63410.1

39. ATP:UDP phosphotransferase, EC 2.7.4.6
   ATP + UDP => ADP + UTP  (cytosol)

Subsystem: Pyrimidine metabolism